Mus musculus (BaloniLab/iMiceBrain): Valine, leucine, and isoleucine metabolism
Organism: Mus musculus
29 reactions and 35 genes.

reaction | equation | compartment | EC | gene rule | PMID
HIBDm: 3-hydroxyisobutyrate dehydrogenase, mitochondrial | NAD+ + 3-Hydroxy-2-Methylpropanoate ⇌ H+ + NADH + 2-Methyl-3-Oxopropanoate | mitochondrion | 1.1.1.31 | Hibadh | -
3AIBTm: L-3-aminoisobutyrate transaminase, mitochondrial | 2-Methyl-3-Oxopropanoate + L-Glutamate ⇌ 2-Oxoglutarate + (S)-3-Aminoisobutyric Acid | mitochondrion | 2.6.1.40 | Abat | -
ILETAm: Isoleucine transaminase  mitochondrial | 2-Oxoglutarate + L-Isoleucine ⇌ L-Glutamate + 3-Methyl-2-Oxopentanoate | mitochondrion | 2.6.1.42 | Bcat2 | -
OIVD3m: 2-oxoisovalerate dehydrogenase (acylating; 3-methyl-2-oxopentanoate), mitochondrial | CoA + NAD+ + 3-Methyl-2-Oxopentanoate → CO2 + NADH + 2-Methylbutanoyl Coenzyme A | mitochondrion | 1.2.1.25 | (Dbt and Bckdhb and Bckdha and Dld) or (Dbt and Dld and Bckdhb and Bckdha) | -
ACOAD10m: 2-methylacyl-coa dehydrogenase, trans-2-Methylbut-2-enoyl-CoA forming | 2-Methylbutanoyl Coenzyme A + FAD → 2-Methylcrotonoyl Coenzyme A + FADH2 | mitochondrion | 1.3.99.3 | Acadsb or Acadm | -
ECOAH9m: Enoyl-coa hydratase, 3-Hydroxy-2-methylbutyryl-CoA forming | H2O + 2-Methylcrotonoyl Coenzyme A ⇌ (2S,3S)-3-Hydroxy-2-Methylbutanoyl Coenzyme A | mitochondrion | 4.2.1.17 | Echs1 or (Hadha and Hadhb) | -
HACD9m: (2S,3S)-3-hydroxy-2-methylbutanoyl-CoA:NAD+ oxidoreductase | NAD+ + (2S,3S)-3-Hydroxy-2-Methylbutanoyl Coenzyme A ⇌ H+ + NADH + 2-Methylacetoacetyl Coenzyme A | mitochondrion | 1.1.1.178, 1.1.1.35 | Hsd17b10 or Ehhadh or Hadh | -
ACACT10m: Acetyl-CoA C-acyltransferase | CoA + 2-Methylacetoacetyl Coenzyme A ⇌ Acetyl Coenzyme A + Propanoyl Coenzyme A | mitochondrion | 2.3.1.16, 2.3.1.9 | Acat1 or Hadhb or Acaa2 | -
r0603: (S)-2-Methylbutanoyl Coenzyme A:Acceptor 2, 3-Oxidoreductase Valine, Leucine And Isoleucine Degradation | 2-Methylbutanoyl Coenzyme A + Ubiquinone-10 → 2-Methylcrotonoyl Coenzyme A + Ubiquinol-10 | mitochondrion | - | (Acadm and Acadsb) or (Acadsb and Acads) | -
LEUTAm: Leucine transaminase  mitochondrial | 2-Oxoglutarate + L-Leucine ⇌ L-Glutamate + 4-Methyl-2-Oxopentanoate | mitochondrion | 2.6.1.42, 2.6.1.6, 2.6.1.67 | Bcat2 | -
OIVD1m: 2-oxoisovalerate dehydrogenase (acylating; 4-methyl-2-oxopentaoate), mitochondrial | CoA + NAD+ + 4-Methyl-2-Oxopentanoate → CO2 + NADH + Isovaleryl Coenzyme A | mitochondrion | 1.2.1.25 | (Dbt and Bckdhb and Bckdha and Dld) or (Dbt and Dld and Bckdhb and Bckdha) | -
ACOAD8m: Isovaleryl-coa dehydrogenase | FAD + Isovaleryl Coenzyme A → FADH2 + 3-Methylbut-2-Enoyl Coenzyme A | mitochondrion | 1.3.8.4, 1.3.8.7, 1.3.99.10 | Ivd | -
MCCCrm: Methylcrotonoyl-CoA carboxylase, mitochondrial | ATP + Bicarbonate + 3-Methylbut-2-Enoyl Coenzyme A → H+ + ADP + Orthophosphate + Trans-3-Methylglutaconyl Coenzyme A | mitochondrion | 6.4.1.4 | Mccc1 and Mccc2 | -
MGCHrm: Methylglutaconyl-coa hydratase | H2O + Trans-3-Methylglutaconyl Coenzyme A ⇌ Hydroxymethylglutaryl Coenzyme A | mitochondrion | 4.2.1.18 | Auh | -
r0655: 3-Methylbutanoyl Coenzyme A: (Acceptor) 2, 3-Oxidoreductase Valine, Leucine And Isoleucine Degradation | Isovaleryl Coenzyme A + Ubiquinone-10 → 3-Methylbut-2-Enoyl Coenzyme A + Ubiquinol-10 | mitochondrion | - | Acadm or Ivd | -
VALTAim: Valine transaminase  mitochondiral | 2-Oxoglutarate + L-Valine ⇌ L-Glutamate + 3-Methyl-2-Oxobutanoate | mitochondrion | 2.6.1.42, 2.6.1.6 | Bcat2 | -
OIVD2m: 2-oxoisovalerate dehydrogenase (acylating; 3-methyl-2-oxobutanoate), mitochondrial | CoA + NAD+ + 3-Methyl-2-Oxobutanoate → CO2 + NADH + Isobutyryl Coenzyme A | mitochondrion | 1.2.1.25 | (Dbt and Bckdhb and Bckdha and Dld) or (Dbt and Dld and Bckdhb and Bckdha) | -
ACOAD9m: 2-methylacyl-coa dehydrogenase, 2-Methylprop-2-enoyl-CoA forming | FAD + Isobutyryl Coenzyme A → FADH2 + 2-Methylprop-2-Enoyl Coenzyme A | mitochondrion | 1.3.99.3 | Acadm or Acad8 | -
r0669: (S)-3-Hydroxyisobutyryl Coenzyme A Hydro-Lyase Valine, Leucine And Isoleucine Degradation | H2O + 2-Methylprop-2-Enoyl Coenzyme A → 3-Hydroxyisobutyryl Coenzyme A | mitochondrion | - | Hadha and Ehhadh and Echs1 | -
r0560: 2-Methylpropanoyl Coenzyme A:Oxygen 2, 3-Oxidoreductase Valine, Leucine And Isoleucine Degradation | Isobutyryl Coenzyme A + Ubiquinone-10 → 2-Methylprop-2-Enoyl Coenzyme A + Ubiquinol-10 | mitochondrion | - | Acads | -
MMSAD1m: Methylmalonate-semialdehyde dehydrogenase | CoA + NAD+ + 2-Methyl-3-Oxopropanoate → CO2 + NADH + Propanoyl Coenzyme A | mitochondrion | 1.2.1.27 | Aldh6a1 | -
r0643: (S)-Methylmalonate semialdehyde:NAD+ oxidoreductase Valine, leucine and isoleucine degradation EC:1.2.1.3 | H2O + NAD+ + 2-Methyl-3-Oxopropanoate ⇌ 2 H+ + NADH + Methylmalonate | mitochondrion | 1.2.1.3 | Aldh3a2 or Aldh2 or Aldh1b1 or Aldh9a1 or Aldh7a1 | -
r0571: (S)-Methylmalonyl-CoA hydrolase Propanoate metabolism EC:3.1.2.17 | H2O + (S)-Methylmalonyl Coenzyme A ⇌ H+ + CoA + Methylmalonate | mitochondrion | 3.1.2.17 | - | -
MMEm: Methylmalonyl-CoA epimerase/racemase | (R)-Methylmalonyl Coenzyme A ⇌ (S)-Methylmalonyl Coenzyme A | mitochondrion | 5.1.99.1 | Mcee | -
MMCDm: Methylmalonyl-CoA decarboxylase, mitochondrial | H+ + (S)-Methylmalonyl Coenzyme A → CO2 + Propanoyl Coenzyme A | mitochondrion | 4.1.1.41, 4.1.1.9 | Mlycd | -
MMMm: Methylmalonyl-CoA mutase | (R)-Methylmalonyl Coenzyme A ⇌ Succinyl Coenzyme A | mitochondrion | 5.4.99.2 | Mmut | -
OCOAT1m: 3-oxoacid CoA-transferase | Acetoacetate + Succinyl Coenzyme A → Acetoacetyl Coenzyme A + Succinate | mitochondrion | 2.8.3.5 | Oxct1 or Oxct2b | -
DHRT_ibcoa: Dihydrolipoyllysine-residue (2-methylpropanoyl)transferase, Isobutyryl-CoA forming | CoA + S-(2-Methylpropanoyl)-Dihydrolipoamide → Isobutyryl Coenzyme A + Dihydrolipoamide | mitochondrion | 2.3.1.168 | Dbt | -
LEUTA: Leucine transaminase | 2-Oxoglutarate + L-Leucine ⇌ L-Glutamate + 4-Methyl-2-Oxopentanoate | cytoplasm | 2.6.1.42, 2.6.1.6, 2.6.1.67 | Bcat1 | -